Exchange/demand reaction in Shigella flexneri 2747 71
Subsystem of AGORA2 Shigella flexneri 2747 71, a genome-scale metabolic model of Shigella flexneri 2747 71, version 2.01. It holds 533 reactions and 100 genes.

1. Demand for ATP, Cytosolic (DM_atp_c_)
   ATP + H2O => ADP + H+ + phosphate  (cytosol)

2. DNA replication (dreplication)
   => DNA replication  (cytosol)
   Genes: SF274771_4489 and SF274771_1618 and SF274771_2744 and unknown genes and SF274771_0178 and unknown gene and SF274771_3627 and unknown gene and SF274771_4491 and SF274771_0792 and SF274771_4193 and SF274771_4019 and unknown gene and SF274771_3673 and unknown gene and SF274771_1416 and SF274771_4492 and SF274771_4341 and SF274771_2932 and unknown gene and SF274771_3635 and SF274771_0494

3. Protein biosynthesis (pbiosynthesis)
   => Protein biosynthesis  (cytosol)
   Genes: SF274771_4966 and SF274771_0541 and SF274771_4583 and SF274771_4951 and SF274771_3862 and SF274771_0207 and (SF274771_2232 or SF274771_2231) and SF274771_4982 and SF274771_0182 and SF274771_1146 and SF274771_4970 and SF274771_4980 and SF274771_4977 and SF274771_1852 and SF274771_4983 and SF274771_4908 and SF274771_4975 and SF274771_4952 and SF274771_1851 and SF274771_4974 and SF274771_1015 and SF274771_2580 and SF274771_0161 and SF274771_4971 and SF274771_4584 and SF274771_4969 and SF274771_4985 and unknown gene and SF274771_3218 and SF274771_3672 and SF274771_3064 and SF274771_4958 and SF274771_3790 and SF274771_2288 and SF274771_4973 and SF274771_2102 and SF274771_4968 and SF274771_2923 and SF274771_4664 and unknown gene and SF274771_3283 and SF274771_4978 and SF274771_4493 and SF274771_0015 and SF274771_1849 and SF274771_3958 and SF274771_5250 and SF274771_3812 and SF274771_5252 and SF274771_4961 and SF274771_3215 and SF274771_0205 and unknown gene and SF274771_4976 and SF274771_4981 and SF274771_4964 and SF274771_4967 and SF274771_4192 and SF274771_4972 and SF274771_3863 and SF274771_0206 and SF274771_5051 and SF274771_4959 and SF274771_0013 and unknown gene and SF274771_1855 and SF274771_1406 and SF274771_4963 and SF274771_1854 and SF274771_4965 and SF274771_4962 and SF274771_0790 and SF274771_4665 and SF274771_4960 and SF274771_5251 and SF274771_3813 and SF274771_3466

4. RNA transcription (rtranscription)
   => RNA transcription  (cytosol)
   Genes: SF274771_3165 and unknown gene and SF274771_3794 and SF274771_3664 and SF274771_3216 and SF274771_5254 and SF274771_5253 and SF274771_4494 and SF274771_2842 and SF274771_4984 and unknown genes and SF274771_3674

Boundary reactions, cytosol, leaves the system: 4-Hydroxy-benzyl alcohol; 5-deoxyribose; 5-Methylthio-D-ribose; S-Adenosyl-4-methylthio-2-oxobutanoate; Hydroquinone; Sodium; Biotin; 5-Deoxyadenosine; [ThiS protein].

Boundary reactions, cytosol, both ways: 4,5-dihydroxy-2,3-pentanedione; Produced biomass; Sulfur; Thiocarboxy-[ThiS protein].

Boundary reactions, extracellular space, both ways: 1,5-Diaminopentane; 1-hydroxy S-ibuprofen; 1-hydroxy S-ibuprofen-glucuronide; 1-OH-midazolam-glucuronide; 1-OH-midazolam; 2-Dehydro-3-deoxy-D-gluconate; 2-Demethylmenaquinone 8; 2-hydroxy-atorvastatin-acid / ortho-hydroxy-atorvastatin acid; 2-hydroxy-atorvastatin-acyl-glucuronide; 2-hydroxy-atorvastatin-lactone / ortho-hydroxy-atorvastatin lactone; 2-hydroxy-atorvastatin-lactone-glucuronide; 2-hydroxy-S-ibuprofen; 2-hydroxy S-ibuprofen-glucuronide; 2-Hydroxycarbamazepine; 2-Hydroxy Carbamazepine Glucuronide; 2-Hydroxymetronidazole; 2-Hydroxymetronidazole Glucuronide; (3,4-dihydroxyphenyl)acetate; 3-hydroxy S-ibuprofen; 3-hydroxy S-ibuprofen-glucuronide; 3-Hydroxyphenylacetate; 3-methoxy-acetaminophen; 3-Hydroxycarbamazepine; 3-Hydroxy Carbamazepine Glucuronide; 3-Hydroxydesloratadine; 3-Hydroxydesloratadine Glucuronide; 3-Hydroxy N-Desethylamiodarone (3-Hydroxy_MDEA) (M8); 3-Hydroxy N-Desethylamiodarone Glucuronide (3-Hydroxy_MDEA_Glc) (M15); 3-Hydroxymorphinan; 3-Hydroxymorphinan O-Glucuronide; 4-Aminobutanoate; 4-Dehydroxytempol; 4-Dehydroxytempol 1-O-Glucuronide; 4-OH-midazolam-glucuronide; 4-Hydroxydiclofenac; 4-Hydroxydiclofenac Glucuronide; 4-Hydroxybenzyl Ketoprofen; 4-Hydroxybenzyl Ketoprofen Glucuronide; 4-Hydroxy Levamisole (M1); 4-Hydroxy Levamisole Glucuronide; 4-Hydroxymethamphetamine; 4-Hydroxymethamphetamine Glucuronide; 4-Hydroxypropanolol; 4-Hydroxypropranolol Glucuronide; 4-Hydroxytriazolam; 4-Hydroxy Triazolam Glucuronide; 4-Hydroxyvoriconazole; 4-Hydroxyvoriconazole Glucuronide; 4-OH-midazolam; 5-Fluorouracil; 5-Hydroxy-Sulfapyridine; 5-Hydroxy-Sulfapyridine-O-Glucuronide; 5-hydroxy-fluvastatin; 5-hydroxy-fluvastatin-glucuronide; 6-beta-OH-gliclazide; 6-beta-OH-gliclazide-glucuronide; 6-hydroxy-fluvastatin; 6-hydroxy-fluvastatin-glucuronide; 7-Aminoclonazepam; 7-beta-OH-gliclazide; 7-beta-OH-gliclazide-glucuronide; 7-hydroxy-Efavirenz; 7-hydroxy-Efavirenz Glucuronide; 8,14-Dihydroxyefavirenz; 8,14-Dihydroxyefavirenz Glucuronide; 8-hydroxy-Efavirenz; 8-hydroxy-Efavirenz Glucuronide; L-cysteate(1-); N-Hydroxylated Phenacetin; N-Hydroxylated Phenacetin Glucuronide; R-6-Hydroxywarfarin; R-6-Hydroxywarfarin Glucuronate; R-7-Hydroxywarfarin; R-7-Hydroxy Warfarin Glucuronate; R-8-Hydroxywarfarin; R-8-Hydroxywarfarin Glucuronate; S-4-Hydroxywarfarin; S-4-Hydroxywarfarin Glucuronate; S-6-Hydroxywarfarin; S-6-Hydroxywarfarin Glucuronate; Acetate; Acetyl 4-Aminobenzoylglycine; Acetyl 4-Aminobenzoylglycine Glucuronide; Acetaldehyde; N-acetyl-D-glucosamine; acetaminophen/ paracetamol; Acetaminophen Glucuronide; Acetaminophen glucuronide; N-acetylneuraminate; Adenine; Adenosine; Adenosylcobalamin; 2-Oxoglutarate; D-alanine; L-alanine; L-alanyl-L-aspartate; L-alanyl-L-glutamine; L-alanyl-L-glutamate; L-alanylglycine; L-alanyl-L-histidine; L-alanyl-L-leucine; L-alanyl-L-threonine; 4-Hydroxyalprazolam; 4-Hydroxyalprazolam Glucuronide; Alpha-Hydroxyalprazolam; Alpha-Hydroxyalprazolam Glucuronide; Desmethylalfentanil (AM14); Desmethylalfentanil Glucuronide (AM14 Glucuronide); AM1c (cyclosporine); AM1c-glucuronide (cyclosporine); N-(4-Hydroxyphenyl)Propanamide (AM5); N-(4-Hydroxyphenyl)Propanamide Glucuronide (AM5 Glucuronide); Desmethylnoralfentanil (AM6); Desmethylnoralfentanil Glucuronide (AM6 Glucuronide); Amiodarone; Carboxylamiodarone (M12); Carboxylamiodarone Glucuronide (M19); Amiodarone Glucuronide (M16); 4-Aminobenzoylglycine; 4-Aminobenzoylglycine Glucuronide; Oxidation Product Of M3 M6; Amantadine M6 Glucuronide; 7-Amino Nitrozepam; L-arabinose; Arbutin; L-arginine; arsenite; arsenate; L-aspartate; atorvastatin-acid; atorvastatin-acyl-glucuronide / G2; atorvastatin-ether-glucuronide -G1; atorvastatin-lactone; atorvastatin-lactone-ether-glucuronide / G3; (Bis-(P-Hydroxyphenyl)-Pyridyl-2-Methane; Bis-(P-Hydroxy-Phenyl)-Pyridyl-2-Methane Glucuronide; BILR 355; BILR M10; BILR M12; BILR M14; BILR M15; BILR M16; BILR M7; Bosentan; Bosentan Glucuronide; butanesulfonate; benzoate; Benzoic Acid Glucuronide; Benzamide; calcium(2+).

Boundary reactions, extracellular space, both ways: S-carboxy ibuprofen; S-carboxy ibuprofen glucuronide; Cob(I)alamin; Cob(II)alamin; Carbamazepine; Carbamazepine Glucuronide; Cadmium; CD6168; CD6168 Glucuronide; L-cysteinylglycine; Chloramphenicol; Chloramphenicol 3-Glucuronide; Citrate; Chloride; Celecoxib; Carboxycelecoxib; Carboxycelecoxib Glucuronide; Celecoxib Glucuronide; Clopidogrel Carboxylic Acid; Clopidogrel Acyl-Beta-D-Glucuronide; Carbon dioxide; Co2+; L-Carnitine; cerivastatin-M1; cerivastatin-M23; crotonobetaine; Cu2+; cerivastatin-M1-glucuronide; cerivastatin-M23-glucuronide; L-cysteine; Cytidine; Clonazepam; Deaminated Amiodarone (M5); Deaminated Amiodarone Glucuronide (M14); 2-deoxyadenosine; Diclofenac; Diclofenac Acyl Glucuronide; Deoxycytidine; Di-N-Desethylamiodarone (DDEA); Di-N-Desethylamiodarone Glucuronide Conjugate (DDEA_Glc); Desmethylastemizole; Desmethylastemozole Glucuronide; Gemcitabine; 2,2-Difluorodeoxyuridine; Deoxyguanosine; 5,6-Dihydro-5-fluorouracil; 3-(2,3-Dihydroxyphenyl)propanoate; Digoxin; Digoxin 16-Glucuronide; Deoxyinosine; Deleobuvir; Deleobuvir Glucuronide; Dimethyl sulfide; Dimethyl sulfoxide; 5-O-Desmethyl Donepezil; 6-O-Desmethyldonepezil; Donepezil Metabolite M11; Donepezil Metabolite M12; Donepezil Metabolite M13; Donepezil Metabolite M14; Donepezil Metabolite M9; Etravarine Dihydroxylated (M4, M5, M6); Etravarine Dihydroxylated Glucuronide; Dihydroxyvoriconazole; Dihydroxyvoriconazole Glucuronide; 2-deoxy-D-ribose; Deoxyuridine; Dextrorphan; Dextrorphan O-Glucuronide; Efavirenz; Efavirenz Glucuronide; Eltrombopag; Eltrombopag Glucuronide (M2); Eltrombopag M3 (Glucuronide Conjugate); Eltrombopag M4 (Glucuronide Conjugate); Estradiol c; 17beta-estradiol 3-glucosiduronic acid; Estriol c; 16-Glucuronide-estriol; Estrone cytosol; estrone 3-glucosiduronic acid; ethanesulfonate; Ethanol; Ezetimibe; Ezetimibe Glucuronide; Fe2+; Fe3+; Ferrichrome; Formate; D-Fructose; L-Fucose 1-phosphate; Fumarate; fluvastatin; fluvstatin-glucuronide; des-isopropyl-dihydro-fluvastatin-tetranor; des-isopropyl-dihydro-fluvastatin-tetranor-glucuronide; D-Glucose 6-phosphate; D-Galactose; D-Galactarate; D-Galactonate; galactitol; D-Galacturonate; D-Glucosamine; gamma-butyrobetaine; glucuronide-conjugate of 3-methoxy-acetaminophen; D-glucose; D-gluconate; D-glucarate(2-); D-glucuronate; L-glutamine; Galantamine; Galantamine Glucuronide; L-glutamate; Glycine; Glycyl-L-asparagine; Glycyl-L-aspartate; glycine betaine; Glycerol; Glycerol 3-phosphate; glycolate; Gly-Cys; Glycyl-L-glutamine; Glycyl-L-glutamate; Glycylleucine; Glycyl-L-methionine; Glycylphenylalanine; Glycylproline; Glycyl-L-tyrosine; Gemfibrozil; Gemfibrozil 1-O-Beta-Glucuronide; Gemfibrozil M1 (4-Ring Hydroxylated Metabolite); Gemfibrozil M2 (Benzyl Alcohol Metabolite); Gemfibrozil M3 (Benzoic Acid Metabolite); M3 Glucuronide; M2 Glucuronide; M1 Glucuronide; Guanosine; glucuronide-thiomethyl-acetaminophen conjugate; proton; Water; Hexadecanoate (n-C16:0); hexanesulfonate; Hg2+; L-histidine; Hesperetin; Hesperetin 3,7-Diglucuronide; Hesperetin 3-O-Glucuronide (Aglycone Of Hesperidin); Hesperetin 3-O-Sulfate; Hesperetin 3-O-Glucuronide 7-Sulfate; Hesperetin 7-O-Glucuronide (Aglycone Of Hesperidin).

Boundary reactions, extracellular space, both ways: Hesperetin 7-O-Sulfate; Hesperetin 7-O-Glucuronide 3-Sulfate; Hypoxanthine; ibuprofen-S; ibuprofen acyl glucuronide; L-isoleucine; Indomethacin; Indomethacin Glucuronide; Indole; Inosine; Indinavir; Indanyl Glucuronide M1; Isethionic acid; Isosorbide 5-Mononitrate; Isosorbide 5-Mononitrate 2-Beta-D-Glucuronide; potassium; Ketoprofen (2-(3-Benzoylphenyl)Propionic Acid); Ketoprofen Glucuronide; D-lactate; L-lactate; Lactulose; L-leucine; Losartan-E3174/ losartan-M6; Losartan; Losartan-N1-glucuronide; Losartan-M4 (glucuronide derivative); Losartan-N2-glucuronide / Losartan-M7; L-lysine; L-malate; Maltose; Maltohexaose; maltotriose; D-Mannose; D-Mannose 6-phosphate; mannotriose (beta-1,4); Midazolam; Midazolam Glucuronide; Midazolam-Glucuronide; Melibiose; methanol; D-Methionine; L-methionine; L-methionyl-L-alanine; L-methionine-R-sulfoxide; L-Methionine Sulfoxide; magnesium; Misonidazole; Misonidazole Glucuronide; Mn2+; D-Mannitol; 3-(n-Morpholino)Propanesulfonic Acid; Menaquinone 8; Morphine; Morphine 3-Glucuronide; Morphine 6-Glucuronide; methanesulfonate; Metronidazole; Metronidazole Beta-D-Glucuronide; Sodium; Nitrosochloramphenicol; Ammonium; NMN; Nitrite; Nitrate; Nisoldipine (M5); Nisoldipine (M5) Glucuronide; Norverapamil; Norverapamil Glucuronide; Nitrazepam, Benzalin, Neozepam; O2; octadecanoate (n-C18:0); O-Desmethylepigalantamine; O-Desmethylepigalantamine Glucuronide; O-Desmethylgalantamine; O-Desmethylgalantamine Glucuronide; Etravarine Monohydroxylated (M1, M2, M3); Etravarine Monohydroxylated Glucuronide (M7); P-Hydroxyphenobarbital; Phenobarbital O-Glucuronide; Ornithine; oxalate(2-); Lead; p-Cresol; L-phenylalanine; Protoheme; p-hydroxyphenylpropionic acid; 3-(3-Hydroxyphenyl)Propionate Glucuronide; Phenacetin Glucuronide; hydrogenphosphate; Pimelate; (R)-Pantothenate; Diphosphate; Phenylpropanoate; L-proline; Probenecid; Probenecid Acyl Beta-D-Glucuronide; Prontosil; Prontosil Glucuronide; Propranolol; Propranolol Glucuronide; Paroxetine Mi; Paroxetine Mii; Paroxetine Mii Glucuronide; Paroxetine Mi Glucuronide; Putrescine; pitavastatin; pitavastatin-glucuronide; pravastatin; pravastatin glucuronide; Ubiquinone-8; R406; Lactam N-Glucuronide Of R406; R529; Glucuronide R529; R788 (Fostamatinib); Regorafenib; regorafenib-N-ß-glucuronide; Repaglinide; Repaglinide Acyl-Beta-D-Glucuronide; D-ribose; L-Rhamnose; SKF 104557 (N-Despropyl Ropinirole); SKF 104557 Carbamyl Glucuronide; SKF 96990; SKF 96990 Glucuronide; Hydroxy Ropinirole; SKF 89124 Glucuronide; rosuvastatin; rosuvastatin-glucuronide; Salicin; Sb-611855 (Intermediate Of M3); Sb_Y (Intermediate Of M4); D-glucitol; SCH 488128; SCH 57871; SCH 57871 Glucuronide; selenate; selenite; D-serine; L-serine; Nw 1689 (N-Dealkylated Safinamide); Nw 1689 Acyl Glucuronide; Sulfathiazole; Sulfathiazole Glucuronide; Siroheme; simvastatin-acyl-glucuronide; 2-Sulfamoylacetylphenol; 2-Sulfamoylacetylphenol Glucuronide; simvastatin dihydroxy acid form; SN-38.

Boundary reactions, extracellular space, both ways: SN38 glucuronide; sulfate; Spermidine; Sulfinpyrazone; Sulfinpyrazone Glucuronide; Sulfinpyrazone Sulfone; Sulfinpyrazone Sulfone Glucuronide; Sitagliptin; Sitagliptin M3 (Ether Glucuronide Conjugate Of A Hydroxylated Derivative); Sitagliptin M4 (N-Carbomyl Glucuronide Conjugate); Succinate; Sucrose; sulfoacetate; N-(2-Methyl-3-Chlorophenyl)-Anthranilic Acid; Taurine; Troglitazone; Troglitazone Glucuronide; Thiamin; L-threonine; thiomethyl-sulphoxide-conjugate-acetaminophen; Thymidine; Tolfenamic Acid; Tolfenamic Acid 1A; Tolfenamic Acid 1B; Tolfenamic Acid 1X; Tolfenamic Acid 2; Tolfenamic Acid 2A; Tolfenamic Acid 3; Tolfenamic Acid 4; N-(2-Hydroxymethyl-3-Chlorophenyl)-Anthranilic Acid; N-(2-Hydroxymethyl-3-Chloro-4-Hydroxyphenyl)-Anthranilic Acid; N-(2-Formyl-3-Chlorophenyl) Anthranilic Acid; N-(2-Methyl-3- Chloro-4-Hydroxyphenyl)-Anthranilic Acid; Tolfenamic Acid M4A; N-(2-Methyl-3-Chloro-5-Hydroxyphenyl)-Anthranilic Acid; Tolfenamic Acid M5A; Tolfenamic Acid M5B; N-(2-Carboxy-3-Chlorophenyl)-Anthranilic Acid; N-(2-Methyl-3-Chloro-4-Metoxyphenyl)-Anthranilic Acid; Telmisartan; Telmisartan Glucuronide; trimethylamine; thiomethyl-conjugate-acetaminophen; Trimethylamine N-oxide; Tolcapone; Tolcapone N-Acetyl Amino Metabolite; Tolcapone N-Acetyl Amino Glucuronide; Tolcapone Amine Derivative; Tolcapone Amine Glucuronide; Tolcapone 3-Beta-D-Glucuronide; Tempol 1-O-Glucuronide And 4-O-Glucoside; Tempol 4-O-Glucoside; Tempol 4-O-Glucuronide; Tempol Hydroxylamine; Trehalose; L-tryptophan; thiomethyl-sulphoxide-acetaminophen-glucuronide; thiosulfate(2-); tetradecanoate (n-C14:0); L-tyrosine; uracil; Uridine; L-valine; Xanthine; aldehydo-D-xylose; Zinc.

Genes: SF274771_4489, SF274771_1618, SF274771_2744, SF274771_0178, SF274771_3627, SF274771_4491, SF274771_0792, SF274771_4193, SF274771_4019, SF274771_3673, SF274771_1416, SF274771_4492, SF274771_4341, SF274771_2932, SF274771_3635, SF274771_0494, SF274771_4966, SF274771_0541, SF274771_4583, SF274771_4951, SF274771_3862, SF274771_0207, SF274771_2232, SF274771_2231, SF274771_4982, SF274771_0182, SF274771_1146, SF274771_4970, SF274771_4980, SF274771_4977, SF274771_1852, SF274771_4983, SF274771_4908, SF274771_4975, SF274771_4952, SF274771_1851, SF274771_4974, SF274771_1015, SF274771_2580, SF274771_0161, SF274771_4971, SF274771_4584, SF274771_4969, SF274771_4985, SF274771_3218, SF274771_3672, SF274771_3064, SF274771_4958, SF274771_3790, SF274771_2288, SF274771_4973, SF274771_2102, SF274771_4968, SF274771_2923, SF274771_4664, SF274771_3283, SF274771_4978, SF274771_4493, SF274771_0015, SF274771_1849, SF274771_3958, SF274771_5250, SF274771_3812, SF274771_5252, SF274771_4961, SF274771_3215, SF274771_0205, SF274771_4976, SF274771_4981, SF274771_4964, SF274771_4967, SF274771_4192, SF274771_4972, SF274771_3863, SF274771_0206, SF274771_5051, SF274771_4959, SF274771_0013, SF274771_1855, SF274771_1406, SF274771_4963, SF274771_1854, SF274771_4965, SF274771_4962, SF274771_0790, SF274771_4665, SF274771_4960, SF274771_5251, SF274771_3813, SF274771_3466, SF274771_3165, SF274771_3794, SF274771_3664, SF274771_3216, SF274771_5254, SF274771_5253, SF274771_4494, SF274771_2842, SF274771_4984, SF274771_3674